One subsystem of KBase model GCF_001693385.1, a genome-scale metabolic model of Bradyrhizobium icense: 15 reactions and 18 genes.
The model file names no subsystems; reactions are grouped by the subsystem or pathway that their identifiers have in BiGG, VMH, KEGG or MetaCyc, so a group may be only a fragment of its pathway.

1. solanesyl-diphosphate:4-hydroxybenzoate nonaprenyltransferase, EC 2.5.1.39
   4-Hydroxybenzoate + Solanesyl diphosphate ⇌ PPi + H+ + Nonaprenyl-4-hydroxybenzoate  (cytosol)
   Genes: LMTR13_RS33360
   KEGG R07273

2. rxn03397_c0, EC 2.1.1.201
   S-Adenosyl-L-methionine + 2-Octaprenyl-6-methoxy-1,4-benzoquinone → S-Adenosyl-homocysteine + H+ + 2-Octaprenyl-3-methyl-6-methoxy-1,4-benzoquinone  (cytosol)
   Genes: LMTR13_RS22600
   KEGG R04990

3. 3-demethylubiquinone-9 3-o-methyltransferase, EC 2.1.1.64
   S-Adenosyl-L-methionine + 2-Octaprenyl-3-methyl-5-hydroxy-6-methoxy-1,4-benzoquinone ⇌ S-Adenosyl-homocysteine + H+ + Ubiquinone-8  (cytosol)
   Genes: LMTR13_RS01585
   KEGG R05614

4. S-adenosyl-L-methionine:3-(all-trans-octaprenyl)benzene-1,2-diol 2-O-methyltransferase, EC 2.1.1.222
   S-Adenosyl-L-methionine + 2-Octaprenyl-6-hydroxyphenol ⇌ S-Adenosyl-homocysteine + H+ + 2-Octaprenyl-6-methoxyphenol  (cytosol)
   Genes: LMTR13_RS01585
   KEGG R04988

5. 2-Octaprenyl-3-methyl-6-methoxy-1,4-benzoquinone ,NADPH2:oxygen oxidoreductase, EC 1.14.13.-
   NADPH + O2 + H+ + 2-Octaprenyl-3-methyl-6-methoxy-1,4-benzoquinone → H2O + NADP + 2-Octaprenyl-3-methyl-5-hydroxy-6-methoxy-1,4-benzoquinone  (cytosol)
   Genes: LMTR13_RS38425
   KEGG R06146

6. L-Tyrosine:2-oxoglutarate aminotransferase, EC 2.6.1.1, 2.6.1.5, 2.6.1.57
   2-Oxoglutarate + L-Tyrosine ⇌ L-Glutamate + p-hydroxyphenylpyruvate  (cytosol)
   Genes: (LMTR13_RS25070 and LMTR13_RS25100 and LMTR13_RS25020 and LMTR13_RS25040 and LMTR13_RS21280 and LMTR13_RS32825 and LMTR13_RS26790 and LMTR13_RS32300) or (LMTR13_RS24875 and LMTR13_RS34560)
   KEGG R00734

7. 4-Hydroxyphenylpyruvate:oxygen oxidoreductase (hydroxylating,decarboxylating), EC 1.13.11.27
   O2 + p-hydroxyphenylpyruvate ⇌ CO2 + Homogentisate  (cytosol)
   Genes: LMTR13_RS37155 and LMTR13_RS30140
   KEGG R02521

8. all-trans-octaprenyl-diphosphate:4-hydroxybenzoate 3-octaprenyltransferase, EC 2.5.1.-, 2.5.1.39
   4-Hydroxybenzoate + Farnesylfarnesylgeraniol → PPi + H+ + 3-Octaprenyl-4-hydroxybenzoate  (cytosol)
   Genes: LMTR13_RS33360
   KEGG R05615

9. 3-octaprenyl-4-hydroxybenzoate carboxy-lyase, EC 4.1.1.-
   H+ + 3-Octaprenyl-4-hydroxybenzoate → CO2 + 2-Octaprenylphenol  (cytosol)
   Genes: LMTR13_RS21065
   KEGG R04986

10. rxn03394, EC 1.14.13.-
   NADPH + O2 + H+ + 2-Octaprenylphenol → H2O + NADP + 2-Octaprenyl-6-hydroxyphenol  (cytosol)
   Genes: LMTR13_RS00665
   KEGG R04987

11. rxn04674, EC 2.1.1.163
   S-Adenosyl-L-methionine + Demethylphylloquinone → S-Adenosyl-homocysteine + H+ + Vitamin K1  (cytosol)
   Genes: LMTR13_RS22600
   KEGG R06859

12. Chorismate hydroxymutase, EC 5.4.4.2, 5.4.99.6
   Chorismate → Isochorismate  (cytosol)
   KEGG R01717

13. (1R,6R)-6-hydroxy-2-succinylcyclohexa-2,4-diene-1-carboxylate hydrolyase (2-succinylbenzoate-forming), EC 4.2.1.113
   SHCHC → H2O + Succinylbenzoate  (cytosol)
   KEGG R04031

14. O-Succinylbenzoate:CoA ligase (AMP-forming), EC 6.2.1.26
   ATP + CoA + Succinylbenzoate → PPi + AMP + H+ + Succinylbenzoyl-CoA  (cytosol)
   KEGG R04030

15. O-Succinylbenzoyl-CoA 1,4-dihydroxy-2-naphthoate-lyase, EC 4.1.3.36
   Succinylbenzoyl-CoA → CoA + 1-4-Dihydroxy-2-naphthoate  (cytosol)
   KEGG R04150

Genes: LMTR13_RS01585, LMTR13_RS33360, LMTR13_RS22600, LMTR13_RS25070, LMTR13_RS25100, LMTR13_RS25020, LMTR13_RS25040, LMTR13_RS21280, LMTR13_RS32825, LMTR13_RS26790, LMTR13_RS32300, LMTR13_RS24875, LMTR13_RS34560, LMTR13_RS38425, LMTR13_RS37155, LMTR13_RS30140, LMTR13_RS21065, LMTR13_RS00665

Subsystem: Ubiquinone and other terpenoid-quinone biosynthesis